One subsystem of Lactobacillus crispatus strain UMNLC11 (Tjmoutinho/Lactobacillus), a genome-scale metabolic model of Lactobacillus crispatus: 3 reactions and 1 gene.
The model file names no subsystems; reactions are grouped by the subsystem or pathway that their identifiers have in BiGG, VMH, KEGG or MetaCyc, so a group may be only a fragment of its pathway.

1. rxn07875, EC 1.2.1.-, 1.2.1.86
   H2O + NAD + Geranial ⇌ NADH + 2 H+ + Geranic acid  (cytosol)
   Genes: 47770__SBML_DOTLSBML_DOT__peg_._1743

2. rxn07876, EC 1.2.1.-
   H2O + NAD + (R)-(+)-Citronellal ⇌ NADH + 2 H+ + Citronellate  (cytosol)
   Genes: 47770__SBML_DOTLSBML_DOT__peg_._1743

3. rxn07885, EC 1.2.1.-
   H2O + NAD + (S)-(-)-Citronellal ⇌ NADH + 2 H+ + Citronellate  (cytosol)
   Genes: 47770__SBML_DOTLSBML_DOT__peg_._1743

Subsystem: Geraniol degradation